# Cardiolipin Biosynthesis CL(13:0/a-13:0/a-15:0/i-21:0) (SMP0196239)

Organism: Homo sapiens
Category: Metabolite Pathway / Metabolic

## Reactions among these elements
1. Dihydroxyacetone phosphate + NADH => Glycerol 3-phosphate + NAD; catalysed by Glycerol-3-phosphate dehydrogenase [NAD(+)], cytoplasmic (GPD1)

## Proteins
Glycerol-3-phosphate dehydrogenase [NAD(+)], cytoplasmic (GPD1, P21695); 1-Acyl-sn-glycerol-3-phosphate acyltransferase epsilon (AGPAT5, Q9NUQ2); Phosphatidate cytidylyltransferase 2 (CDS2, O95674); CDP-diacylglycerol--glycerol-3-phosphate 3-phosphatidyltransferase, mitochondrial (PGS1, Q32NB8); Phosphatidylglycerophosphatase and protein-tyrosine phosphatase 1 (PTPMT1, Q8WUK0); Cardiolipin synthase (CRLS1, Q9UJA2); Glycerol-3-phosphate acyltransferase

## Genes in the diagram
GPAM

## Metabolites
Anteisotridecanoyl-CoA; CDP-DG(a-15:0/i-21:0); Coenzyme A; Cytidine monophosphate; Cytidine triphosphate; Dihydroxyacetone phosphate; Glycerol 3-phosphate; Hydrogen Ion; NAD; NADH; PG(16:0/16:0); Phosphate; Pyrophosphate; Tridecanoyl-CoA; Water

## Description
Cardiolipin (CL) is an important component of the inner mitochondrial membrane where it constitutes about 20% of the total lipid composition. It is essential for the optimal function of numerous enzymes that are involved in mitochondrial energy metabolism (Wikipedia). Cardiolipin biosynthesis occurs mainly in the mitochondria, but there also exists an alternative synthesis route for CDP-diacylglycerol that takes place in the endoplasmic reticulum. This second route may supplement this pathway. All membrane-localized enzymes are coloured dark green in the image. First, dihydroxyacetone phosphate (or glycerone phosphate) from glycolysis is used by the cytosolic enzyme glycerol-3-phosphate dehydrogenase [NAD(+)] to synthesize sn-glycerol 3-phosphate. Second, the mitochondrial outer membrane enzyme glycerol-3-phosphate acyltransferase esterifies an acyl-group to the sn-1 position of sn-glycerol 3-phosphate to form 1-acyl-sn-glycerol 3-phosphate (lysophosphatidic acid or LPA). Third, the enzyme 1-acyl-sn-glycerol-3-phosphate acyltransferase converts LPA into phosphatidic acid (PA or 1,2-diacyl-sn-glycerol 3-phosphate) by esterifying an acyl-group to the sn-2 position of the glycerol backbone. PA is then transferred to the inner mitochondrial membrane to continue cardiolipin synthesis. Fourth, magnesium-dependent phosphatidate cytidylyltransferase catalyzes the conversion of PA into CDP-diacylglycerol. Fifth, CDP-diacylglycerol--glycerol-3-phosphate 3-phosphatidyltransferase synthesizes phosphatidylglycerophosphate (PGP). Sixth, phosphatidylglycerophosphatase and protein-tyrosine phosphatase dephosphorylates PGP to form phosphatidylglycerol (PG). Last, cardiolipin synthase catalyzes the synthesis of cardiolipin by transferring a phosphatidyl group from a second CDP-diacylglycerol to PG. It requires a divalent metal cation cofactor.

## References
PMID 16678169, PMID 21173190, PMID 22409430, PMID 18238778, PMID 16460752, PMID 24549054, PMID 7772607, PMID 14702039, PMID 17974005